One subsystem of iCce806 (desmondlun/MOST), a genome-scale metabolic model of an organism or community that the file does not name: 9 reactions and 5 genes.

1. 3 4 Dihydroxy 2 butanone 4 phosphate
   D Ribulose 5 phosphate → 3 4 dihydroxy 2 butanone 4 phosphate + Formate + H+  (cytosol)
   Genes: cce_1078

2. riboflavin_synthase, EC 2.5.1.9
   4 1 D Ribitylamino 5 aminouracil + 3 4 dihydroxy 2 butanone 4 phosphate → 6 7 Dimethyl 8 1 D ribityllumazine + 2 H2O + Phosphate  (cytosol)
   Genes: cce_4679

3. riboflavin_synthase, EC 2.5.1.9
   2 6 7 Dimethyl 8 1 D ribityllumazine → 4 1 D Ribitylamino 5 aminouracil + Riboflavin  (cytosol)
   Genes: cce_2342

4. riboflavin_kinase, EC 2.7.1.26
   ATP + Riboflavin → ADP + Flavin mononucleotide + H+  (cytosol)
   Genes: cce_0957

5. FMN_adenylyltransferase, EC 2.7.7.2
   ATP + Flavin mononucleotide + H+ → FAD + Diphosphate  (cytosol)
   Genes: cce_0957

6. GTP cyclohydrolase II, EC 3.5.4.25
   GTP + 3 H2O → 2 5 Diamino 6 hydroxy 4 5 phosphoribosylamino pyrimidine + Formate + 2 H+ + Diphosphate  (cytosol)
   Genes: cce_1078

7. diaminohydroxyphosphoribosylaminopyrimidine_deaminase, EC 3.5.4.26
   2 5 Diamino 6 hydroxy 4 5 phosphoribosylamino pyrimidine + H2O + H+ → 5 Amino 6 5 phosphoribosylaminouracil + Ammonium  (cytosol)
   Genes: cce_3260

8. 5 amino 6 5 phosphoribosylaminouracil reductase, EC 1.1.1.193
   5 Amino 6 5 phosphoribosylaminouracil + H+ + Nicotinamide adenine dinucleotide phosphate reduced → 5 Amino 6 5 phosphoribitylaminouracil + Nicotinamide adenine dinucleotide phosphate  (cytosol)
   Genes: cce_3260

9. pyrimidine_phosphatase
   5 Amino 6 5 phosphoribitylaminouracil + H2O → 4 1 D Ribitylamino 5 aminouracil + Phosphate  (cytosol)

Subsystem: Riboflavin Metabolism